Folate biosynthesis in an organism or community that the file does not name
Subsystem of SRR9274662.asm1 (Gibbons-Lab/2021_microbiome_course_data), a genome-scale metabolic model of an organism or community that the file does not name. It holds 6 reactions and 5 genes.
The model file names no subsystems; reactions are grouped by the subsystem or pathway that their identifiers have in BiGG, VMH, KEGG or MetaCyc, so a group may be only a fragment of its pathway.

reaction | equation | compartment | EC | gene rule | PMID
DACL | 4-aminobenzoate-glutamate + H2O + H+ <-> 4-Aminobenzoate + D-Glutamate | cytosol | - | k141_105_121 | -
Dihydropteroate synthase | 2 Amino 4 hydroxy 6 hydroxymethyl 7 8 dihydropteridine + 4-Aminobenzoate -> Dihydropteroate + H2O | cytosol | - | k141_34_121 | -
Dihydrofolate:NAD+ oxidoreductase | Folate + H+ + Nicotinamide adenine dinucleotide - reduced -> 7,8-Dihydrofolate + Nicotinamide adenine dinucleotide | cytosol | 1.5.1.3 | k141_105_37 | -
Dihydroneopterin aldolase | Dihydroneopterin -> 2 Amino 4 hydroxy 6 hydroxymethyl 7 8 dihydropteridine + Glycolaldehyde | cytosol | - | k141_19_10 or k141_35_51 | -
5,6,7,8-Tetrahydrofolate:NAD+ oxidoreductase | Folate + 2 H+ + 2 Nicotinamide adenine dinucleotide - reduced -> 2 Nicotinamide adenine dinucleotide + 5,6,7,8-Tetrahydrofolate | cytosol | 1.5.1.3 | k141_105_37 | -
5,6,7,8-Tetrahydrofolate:NADP+ oxidoreductase | Folate + 2 H+ + 2 Nicotinamide adenine dinucleotide phosphate - reduced -> 2 Nicotinamide adenine dinucleotide phosphate + 5,6,7,8-Tetrahydrofolate | cytosol | 1.5.1.3 | k141_105_37 | -